One subsystem of AGORA2 Streptococcus mutans TCI 256, a genome-scale metabolic model of Streptococcus mutans TCI 256, version 2.01: 7 reactions and 2 genes.

1. Ferrochelatase, Cytosol
   Fe2+ + Protoporphyrin → 2 H+ + Protoheme  (cytosol)
   Genes: KAU_RS0109160
   MetaNetX MNXR70157

2. glutamate-1-semialdehyde aminotransferase, EC 5.4.3.8
   L-Glutamate 1-semialdehyde ⇌ 5-Amino-4-oxopentanoate  (cytosol)
   MetaNetX MNXR2422

3. Porphobilinogen Synthase, EC 4.2.1.24
   2 5-Amino-4-oxopentanoate → 2 H2O + H+ + Porphobilinogen  (cytosol)
   Rhea 24067; KEGG R00036; MetaNetX MNXR103095

4. Hydroxymethylbilane Synthase, EC 2.5.1.61, 4.3.1.8
   H2O + 4 Porphobilinogen → Hydroxymethylbilane + 4 Ammonium  (cytosol)
   Rhea 13188; KEGG R00084; MetaNetX MNXR100658

5. Uroporphyrinogen-Iii Synthase, EC 4.2.1.75
   Hydroxymethylbilane → H2O + Uroporphyrinogen III  (cytosol)
   KEGG R03165; MetaNetX MNXR105139

6. Uroporphyrinogen Decarboxylase (Uroporphyrinogen Iii), EC 4.1.1.37
   4 H+ + Uroporphyrinogen III → 4 CO2 + Coproporphyrinogen III  (cytosol)
   KEGG R03197; MetaNetX MNXR105140

7. Coproporphyrinogen Oxidase (O2 Required), EC 1.3.3.3
   Coproporphyrinogen III + 2 H+ + O2 → 2 CO2 + 2 H2O + Protoporphyrinogen IX  (cytosol)
   Genes: KAU_RS0106325
   Rhea 18260; KEGG R03220; MetaNetX MNXR96880

Genes: KAU_RS0106325, KAU_RS0109160

Subsystem: Heme synthesis